One subsystem of GCA_006742065.1 (dienerlab/2026_strain_course), a genome-scale metabolic model of an organism or community that the file does not name: 3 reactions and 4 genes.

reaction | equation | compartment | EC | gene rule | PMID
dTTP:alpha-D-glucose-1-phosphate thymidylyltransferase | Glucose-1-phosphate + TTP ⇌ PPi + dTDPglucose | cytosol | 2.7.7.24 | AP019716_1_3206 | -
dTDPglucose 4,6-hydro-lyase | dTDPglucose → H2O + dTDP-4-oxo-6-deoxy-D-glucose | cytosol | 4.2.1.46 | AP019716_1_3204 | -
dTDP-4-amino-4,6-dideoxy-D-glucose acetyltransferase | Acetyl-CoA + dTDP-4-amino-4,6-dideoxy-D-galactose → H+ + CoA + dTDP-4-acetamido-4,6-dideoxy-D-galactose | cytosol | 4.6.1.12 | AP019716_1_2531 or AP019716_1_284 | -

Genes: AP019716_1_3206, AP019716_1_3204, AP019716_1_2531, AP019716_1_284

Subsystem: dTDP-N-acetylthomosamine biosynthesis